One subsystem of Path2Models BMID000000142259, a genome-scale metabolic model of Edwardsiella tarda C07-087: 2 reactions and 2 genes.
The model assigns no subsystems; reactions are grouped by the KEGG pathway of their KEGG reaction, so a group may be only a fragment of its pathway. Arrows are two-way because the pipeline did not curate directions.

1. 1-hydroxymethylnaphthalene:NAD+ oxidoreductase, EC 1.1.1.1
   H(+) + NADH(2-) + 1-naphthaldehyde <-> (1-naphthyl)methanol + NAD(+)  (intracellular)
   Genes: ETAC_03725 or ETAC_07080
   KEGG R06917

2. (2-naphthyl)methanol:NAD+ oxidoreductase, EC 1.1.1.1, 1.1.1.90
   H(+) + NADH(2-) + 2-naphthaldehyde <-> (2-naphthyl)methanol + NAD(+)  (intracellular)
   Genes: ETAC_03725 or ETAC_07080
   KEGG R06927

Subsystem: Naphthalene degradation